One subsystem of MAGs_co_12129 (ParkinsonLab/ChickenGIT_modeling), a genome-scale metabolic model of an organism or community that the file does not name: 10 reactions and 5 genes.

1. ATP:alpha-D-glucose-1-phosphate adenylyltransferase, EC 2.7.7.27
   ATP + Glucose-1-phosphate <-> PPi + ADPglucose  (cytosol)
   Genes: MAGs_co_12129_fna2_119522_118449
   KEGG R00948; MetaNetX MNXR100243

2. glycogen synthase (ADPGlc), EC 2.4.1.21
   ADPglucose + glycogen(n-1) -> ADP + Glycogen  (cytosol)
   Genes: MAGs_co_12129_fna2_117208_115781

3. 1,4-alpha-glucan branching enzyme, EC 2.4.1.18
   Amylose <-> Glycogen  (cytosol)
   Genes: MAGs_co_12129_fna8_48716_47082

4. alpha-D-Glucose 1-phosphate 1,6-phosphomutase, EC 5.4.2.2, 2.7.5.1
   Glucose-1-phosphate <-> D-glucose-6-phosphate  (cytosol)
   Genes: MAGs_co_12129_fna12_53086_54549
   KEGG R08639; MetaNetX MNXR102548

5. D-Ribose 1,5-phosphomutase, EC 5.4.2.7, 2.7.5.6
   Ribose 1-phosphate <-> ribose-5-phosphate  (cytosol)
   Genes: MAGs_co_12129_fna12_53086_54549 or MAGs_co_12129_fna7_6947_5829
   MetaNetX MNXR106810

6. alpha-D-Hexose 1-phosphate 1,6-phosphomutase, EC 5.4.2.2, 2.7.5.1
   alpha-D-Hexose 1-phosphate <-> alpha-D-Hexose 6-phosphate  (cytosol)
   Genes: MAGs_co_12129_fna12_53086_54549
   KEGG R03319; MetaNetX MNXR108091

7. 1,4-alpha-glucan branching enzyme (glycogen -> bglycogen), EC 2.4.1.18
   branching glycogen -> Glycogen  (cytosol)
   Genes: MAGs_co_12129_fna8_48716_47082

8. alpha-D-glucose 1,6-phosphomutase, EC 5.4.2.2, 2.7.5.1
   Glucose-1-phosphate <-> beta-D-Glucose 6-phosphate  (cytosol)
   Genes: MAGs_co_12129_fna12_53086_54549

9. D-Ribose 1,5-phosphomutase, EC 5.4.2.7, 2.7.5.6
   Ribose 1-phosphate <-> alpha-D-Ribose 5-phosphate  (cytosol)
   Genes: MAGs_co_12129_fna12_53086_54549 or MAGs_co_12129_fna7_6947_5829

10. rxn90051_c0, EC 2.4.1.21
   H2O + 4 ATP + 4 Glucose-1-phosphate -> 4 ADP + 4 PPi + glycogen(n-1)  (cytosol)
   Genes: MAGs_co_12129_fna2_117208_115781

Subsystem: glycogen biosynthesis I (from ADP-D-Glucose)